AGORA 1.03 Clostridium botulinum A str. Hall: Glycolysis/gluconeogenesis
Organism: Clostridium botulinum A str. Hall
30 reactions and 31 genes.

1. 6-phospho-beta-glucosidase (6PHBG), EC 3.2.1.86
   Water + Salicin 6-phosphate → 2-(Hydroxymethyl)phenol + D-Glucose 6-phosphate  (cytosol)
   Genes: g.1489.peg.1306 or g.1489.peg.461 or g.1489.peg.2953 or g.1489.peg.3179

2. alpha-D-Glucose 6-phosphate ketol-isomerase (G6PI), EC 5.1.3.15, 5.3.1.9
   D-Glucose 6-phosphate ⇌ beta-D-glucose 6-phosphate  (cytosol)
   Genes: g.1489.peg.2374

3. beta-D-Glucose 6-phosphate ketol-isomerase (G6PI3), EC 5.3.1.9
   beta-D-glucose 6-phosphate ⇌ D-Fructose 6-phosphate  (cytosol)
   Genes: g.1489.peg.2374

4. Phosphofructokinase (PFK), EC 2.7.1.11
   ATP + D-Fructose 6-phosphate → ADP + D-Fructose 1,6-bisphosphate + proton  (cytosol)
   Genes: 441771.4.peg.3077

5. Fructose-Bisphosphate Aldolase (FBA), EC 4.1.2.13
   D-Fructose 1,6-bisphosphate ⇌ Dihydroxyacetone phosphate + Glyceraldehyde 3-phosphate  (cytosol)
   Genes: 441771.4.peg.193

6. Triose-Phosphate Isomerase (TPI), EC 5.3.1.1
   Dihydroxyacetone phosphate ⇌ Glyceraldehyde 3-phosphate  (cytosol)
   Genes: 441771.4.peg.228

7. Glyceraldehyde-3-Phosphate Dehydrogenase (GAPD), EC 1.2.1.12, 1.2.1.59
   Glyceraldehyde 3-phosphate + Nicotinamide adenine dinucleotide + hydrogenphosphate ⇌ 3-Phospho-D-glyceroyl phosphate + proton + Nicotinamide adenine dinucleotide - reduced  (cytosol)
   Genes: 441771.4.peg.1036 or 441771.4.peg.226

8. Diphosphoglyceromutase (DPGM), EC 5.4.2.4
   3-Phospho-D-glyceroyl phosphate ⇌ 2,3-bisphosphonato-D-glycerate(5-) + proton  (cytosol)
   Genes: g.1489.peg.2797

9. D-Glyceraldehyde-3-phosphate:NADP+ oxidoreductase(phosphorylating) (GAPD_NADP)
   Glyceraldehyde 3-phosphate + Nicotinamide adenine dinucleotide phosphate + hydrogenphosphate ⇌ 3-Phospho-D-glyceroyl phosphate + proton + Nicotinamide adenine dinucleotide phosphate - reduced  (cytosol)
   Genes: 441771.4.peg.1174

10. Phosphoglycerate Kinase (PGK), EC 2.7.2.3
   3-Phospho-D-glycerate + ATP ⇌ 3-Phospho-D-glyceroyl phosphate + ADP  (cytosol)
   Genes: 441771.4.peg.227

11. Fructose-Bisphosphatase (FBP), EC 3.1.3.11
   D-Fructose 1,6-bisphosphate + Water → D-Fructose 6-phosphate + hydrogenphosphate  (cytosol)
   Genes: 441771.4.peg.2314 or 441771.4.peg.516

12. Glucose-6-Phosphate Isomerase (PGI), EC 5.3.1.9
   D-Glucose 6-phosphate ⇌ D-Fructose 6-phosphate  (cytosol)
   Genes: 441771.4.peg.2987

13. Phosphoglucomutase (PGMT), EC 5.4.2.2, 5.4.2.5, 5.4.2.8
   D-Glucose 1-phosphate ⇌ D-Glucose 6-phosphate  (cytosol)
   Genes: g.1489.peg.2797

14. Salicin 6 phosphate glucohydrolase (6PHBG2)
   Water + Salicin 6-phosphate → 2-(Hydroxymethyl)phenol + beta-D-glucose 6-phosphate  (cytosol)
   Genes: ((g.1489.peg.3179 or g.1489.peg.2953 or g.1489.peg.461 or g.1489.peg.1306)) or ((g.1489.peg.3179 or g.1489.peg.2953 or g.1489.peg.461 or g.1489.peg.1306))

15. Arbutin 6-phosphate glucohydrolase (AB6PGH), EC 3.2.1.86
   Arbutin 6-phosphate + Water → D-Glucose 6-phosphate + Hydroquinone  (cytosol)
   Genes: g.1489.peg.1306 or g.1489.peg.461 or g.1489.peg.2953 or g.1489.peg.3179

16. Arbutin 6-phosphate glucohydrolase (AB6PGH2)
   Arbutin 6-phosphate + Water → beta-D-glucose 6-phosphate + Hydroquinone  (cytosol)
   Genes: ((g.1489.peg.1306 or g.1489.peg.461 or g.1489.peg.2953 or g.1489.peg.3179)) or ((g.1489.peg.1306 or g.1489.peg.461 or g.1489.peg.2953 or g.1489.peg.3179))

17. alcohol dehydrogenase (ethanol) (ALCD2x), EC 1.1.1.1, 1.1.1.71
   ethanol + Nicotinamide adenine dinucleotide ⇌ acetaldehyde + proton + Nicotinamide adenine dinucleotide - reduced  (cytosol)
   Genes: ((g.1489.peg.1632 or g.1489.peg.2253)) or ((g.1489.peg.1632 or g.1489.peg.2253))

18. Aldehyde Dehydrogenase (Acetaldehyde, NAD) (ALDD2x), EC 1.2.1.3, 1.2.1.5
   acetaldehyde + Water + Nicotinamide adenine dinucleotide → acetate + 2 proton + Nicotinamide adenine dinucleotide - reduced  (cytosol)
   Genes: g.1489.peg.809

19. 6-phospho-beta-glucosidase (BGLA1)
   6-Phospho-beta-D-glucosyl-(1,4)-D-glucose + Water → D-Glucose 6-phosphate + D-glucose  (cytosol)
   Genes: ((g.1489.peg.2953 or g.1489.peg.461 or g.1489.peg.1306 or g.1489.peg.3179)) or ((g.1489.peg.1306 or g.1489.peg.2953 or g.1489.peg.461 or g.1489.peg.3179))

20. Enolase (ENO), EC 4.2.1.11
   D-Glycerate 2-phosphate ⇌ Water + Phosphoenolpyruvate  (cytosol)
   Genes: 441771.4.peg.230

21. Pyruvate Kinase (PYK), EC 2.7.1.40
   ADP + proton + Phosphoenolpyruvate → ATP + pyruvate  (cytosol)
   Genes: g.1489.peg.2054

22. L-Lactate Dehydrogenase (LDH_L), EC 1.1.1.27
   (S)-lactate + Nicotinamide adenine dinucleotide ⇌ proton + Nicotinamide adenine dinucleotide - reduced + pyruvate  (cytosol)
   Genes: ((g.1489.peg.329)) or ((g.1489.peg.329))

23. pyruvate dehydrogenase (lipoamide) (PDHa), EC 1.2.4.1
   proton + lipoamide + pyruvate → S-Acetyldihydrolipoamide + carbon dioxide  (cytosol)

24. pyruvate dehydrogenase (dihydrolipoamide) reversible (PDHbr), EC 2.3.1.12, 2.3.1.168
   S-Acetyldihydrolipoamide + Coenzyme A ⇌ Acetyl-CoA + dihydrolipoamide  (cytosol)
   Genes: g.1489.peg.683

25. pyruvate dehydrogenase (dihydrolipoamide dehydrogenase) (PDHc)
   dihydrolipoamide + Nicotinamide adenine dinucleotide → proton + lipoamide + Nicotinamide adenine dinucleotide - reduced  (cytosol)
   Genes: ((g.1489.peg.3399)) or ((g.1489.peg.263))

26. Pyruvate,phosphate dikinase. (PPDK), EC 2.7.9.1
   ATP + hydrogenphosphate + pyruvate → AMP + proton + Phosphoenolpyruvate + Diphosphate  (cytosol)
   Genes: g.1489.peg.1842

27. fructose-1-phosphate kinase (FRUK), EC 2.7.1.56
   ATP + D-Fructose 1-phosphate → ADP + D-Fructose 1,6-bisphosphate + proton  (cytosol)
   Genes: 441771.4.peg.1582

28. Phosphoenolpyruvate Carboxykinase (GTP) (PEPCK)
   GTP + Oxaloacetate → carbon dioxide + GDP + Phosphoenolpyruvate  (cytosol)
   Genes: g.1489.peg.1075

29. Phosphofructokinase (PFK_2), EC 2.7.1.11, 2.7.1.144, 2.7.1.56
   ATP + D-Tagatose 6-phosphate → ADP + proton + D-Tagatose 1,6-biphosphate  (cytosol)
   Genes: ((g.1489.peg.525)) or ((g.1489.peg.2638))

30. Phosphoglycerate Mutase (PGM), EC 5.4.2.1, 5.4.2.11, 5.4.2.12
   D-Glycerate 2-phosphate ⇌ 3-Phospho-D-glycerate  (cytosol)
   Genes: 441771.4.peg.229